Vitamin B6 metabolism in Mycoplasma mycoides subsp. mycoides SC str. PG1
Subsystem of KBase model GCF_000011445.1, a genome-scale metabolic model of Mycoplasma mycoides subsp. mycoides SC str. PG1. It holds 3 reactions and 1 gene.
The model file names no subsystems; reactions are grouped by the subsystem or pathway that their identifiers have in BiGG, VMH, KEGG or MetaCyc, so a group may be only a fragment of its pathway.

reaction | equation | compartment | EC | gene rule | PMID
rxn01331_c0: D-erythrose 4-phosphate:NAD+ oxidoreductase | H2O + NAD + D-Erythrose4-phosphate => NADH + 2 H+ + 4-Phosphoerythronate | cytosol | 1.2.1.72 | MSC_0679 | -
rxn04071_c0: pyridoxamine:2-oxoglutarate aminotransferase | 2-Oxoglutarate + PM => D-Glutamate + Pyridoxal | cytosol | 2.6.1.54 | - | -
rxn05144_c0: Pyridoxal 5-phosphate synthase | L-Glutamine + Glyceraldehyde3-phosphate + D-Ribulose5-phosphate => 3 H2O + Phosphate + Pyridoxal phosphate + L-Glutamate + H+ | cytosol | - | - | -